Tyrosine metabolism in Homo sapiens
Subsystem of HS_578T_Zielinski_2017_core (PhysiCelldFBA/dfba_sbml_models), a genome-scale metabolic model of Homo sapiens. It holds 4 reactions and 4 genes.
The model file names no subsystems; reactions are grouped by the subsystem or pathway that their identifiers have in BiGG, VMH, KEGG or MetaCyc, so a group may be only a fragment of its pathway.

- 3-(4-Hydroxyphenyl)pyruvate + O2 → CO2 + Homogentisate in the cytosol. 4-Hydroxyphenylpyruvate:oxygen oxidoreductase (EC 1.13.11.27), encoded by HPD.
- Homogentisate + O2 → 4-Maleylacetoacetate + H+ in the cytosol. Homogentisate:oxygen 1,2-oxidoreductase (decyclizing) (EC 1.13.11.5), encoded by HGD.
- 4-Maleylacetoacetate → 4-Fumarylacetoacetate in the cytosol. maleylacetoacetate isomerase (EC 5.2.1.2), encoded by GSTZ1 or GSTZ1 or GSTZ1.
- 4-Fumarylacetoacetate + H2O → Acetoacetate + Fumarate + H+ in the cytosol. fumarylacetoacetase (EC 3.7.1.2), encoded by FAH.

Genes: HPD, FAH, HGD, GSTZ1